AGORA2 Enterococcus faecalis TX0109: Zeatin biosynthesis
Organism: Enterococcus faecalis TX0109
3 reactions and 3 genes.

reaction | equation | compartment | EC | gene rule | PMID
2IPDPIPT: 2-Isopentenyl-diphosphate:ATP delta2-isopentenyltransferase | ATP + Dimethylallyl diphosphate + proton <-> Isopentenyladenosine-5-triphosphate + Diphosphate | cytosol | - | HMPREF9505_RS10615 or WP_002387594.1 | -
ASAL: O-Acetyl-L-serine acetate-lyase (adding N6-substituted adenine) | O-Acetyl-L-serine + trans-Zeatin <-> Acetate + proton + Lupinate | cytosol | - | WP_002363948.1 | -
IPDPIPT: 2-Isopentenyl-diphosphate:ADP delta2-isopentenyltransferase | ADP + Dimethylallyl diphosphate + proton <-> Isopnetenyladenosine-5-diphosphate + Diphosphate | cytosol | - | WP_002387594.1 or HMPREF9505_RS10615 | -